Path2Models BMID000000140784: Zeatin biosynthesis
Organism: Bacillus clausii (strain KSM-K16)
1 reaction and 1 gene.
The model assigns no subsystems; reactions are grouped by the KEGG pathway of their KEGG reaction, so a group may be only a fragment of its pathway. Arrows are two-way because the pipeline did not curate directions.

1. delta2-isopentenyl-diphosphate:tRNA isopentenyltransferase (MNXR59223_i), EC 2.5.1.75, 2.5.1.8
   Dimethylallyl diphosphate + polynucleotide <-> diphosphate(3-) + tRNA containing 6-isopentenyladenosine  (intracellular)
   Genes: ABC2184